SRR22360833_bin.26 (ParkinsonLab/Chicken_microbiome): salinosporamide A biosynthesis
Organism: an organism or community that the file does not name
3 reactions and 1 gene.
The model file names no subsystems; reactions are grouped by the subsystem or pathway that their identifiers have in BiGG, VMH, KEGG or MetaCyc, so a group may be only a fragment of its pathway.

- Phosphate + Deoxyguanosine <=> deoxyribose-1-phosphate + Guanine in the cytosol. Deoxyguanosine:orthophosphate ribosyltransferase (EC 2.4.2.2, 2.4.2.4), encoded by k141_7285_7861_9021.
- Phosphate + Deoxyuridine <=> deoxyribose-1-phosphate + Uracil in the cytosol. deoxyuridine:orthophosphate 2-deoxy-D-ribosyltransferase (EC 2.4.2.2, 2.4.2.4), encoded by k141_7285_7861_9021.
- Phosphate + Deoxyinosine <=> deoxyribose-1-phosphate + HYXN in the cytosol. Deoxyinosine:orthophosphate ribosyltransferase (EC 2.4.2.2, 2.4.2.4), encoded by k141_7285_7861_9021.